# Teichoic acid biosynthesis - Legionella pneumophila subsp. pneumophila HL06041035 (serogroup 1)
KEGG pathway lph00552
Organism: Legionella pneumophila subsp. pneumophila HL06041035 (serogroup 1) (Prokaryotes > Bacteria > other Gammaproteobacteria > Legionella)
Projected from a reference pathway through KEGG orthologs, so not all of it need apply to this organism.
Class: Metabolism > Glycan biosynthesis and metabolism

Reactions
UDP-D-glucose + 1,2-Diacyl-sn-glycerol => alpha-Glc-DAG. UDP-D-glucose + 1,2-Diacyl-sn-glycerol <=> UDP + alpha-Glc-DAG (R12902, EC 2.4.1.337). Catalysed by 1,2-diacylglycerol 3-alpha-glucosyltransferase: LPV_1887.
